One subsystem of Model Exported from COBRA Toolbox (emilpaulitz/PCM), a genome-scale metabolic model of an organism or community that the file does not name: 5 reactions and 6 genes.

1. rxn07456, EC 6.3.5.5
   2 Adenosine 5-triphosphate + Ammonia + Bicarbonate → 2 Adenosine 5-diphosphate + Orthophosphate + 2 H+, proton + Carbamoyl phosphate  (chloroplast)
   Genes: LOC100834202 or lcl_NC_016132.3_prot_XP_003569229.1_5484

2. 2-(Nomega-L-arginino)succinate arginine-lyase (fumarate-forming), EC 4.3.2.1
   N-(L-Arginino)succinate ⇌ L-Arginine + 2 H+, proton + Fumarate  (chloroplast)

3. L-arginine amidinohydrolase, EC 3.5.3.1
   H2O, water + L-Arginine ⇌ L-Ornithine + Urea  (chloroplast)
   Genes: lcl_NC_016135.3_prot_XP_003580734.1_316
   Note: Imported from aragem model, gpr from Uniprot

4. Carbamoyl-phosphate:L-ornithine carbamoyltransferase, EC 2.1.3.3
   L-Ornithine + Carbamoyl phosphate ⇌ Orthophosphate + L-Citrulline  (chloroplast)
   Genes: LOC100846818

5. L-Citrulline:L-aspartate ligase (AMP-forming), EC 6.3.4.5
   Adenosine 5-triphosphate + Aspartate + L-Citrulline → Diphosphate, Pyrophosphate + Adenosine 5-monophosphate + N-(L-Arginino)succinate  (chloroplast)
   Genes: LOC100844015 or lcl_NC_016134.3_prot_XP_003577473.1_224

Genes: LOC100846818, LOC100844015, lcl_NC_016134.3_prot_XP_003577473.1_224, LOC100834202, lcl_NC_016132.3_prot_XP_003569229.1_5484, lcl_NC_016135.3_prot_XP_003580734.1_316

Subsystem: MetaCyc:urea cycle